Organism: Mus musculus
Category: Metabolite Pathway / Metabolic

Summary
A triglyceride (TG, triacylglycerol, TAG, or triacylglyceride) is an ester derived from glycerol and three fatty acids. Triglycerides are the main constituents of body fat in humans and other animals, as well as vegetable fat. They are also present in the blood to enable the bidirectional transference of adipose fat and blood glucose from the liver, and are a major component of human skin oils. (Wikipedia) De novo biosynthesis of triglycerides is also known as the phosphatidic acid pathway, and it is mainly associated with the liver and adipose tissue. All membrane-localized enzymes are coloured dark green in the image. First, dihydroxyacetone phosphate (or glycerone phosphate) from glycolysis is used by the cytosolic enzyme glycerol-3-phosphate dehydrogenase [NAD(+)] to synthesize sn-glycerol 3-phosphate. Second, the mitochondrial outer membrane enzyme glycerol-3-phosphate acyltransferase esterifies an acyl-group to the sn-1 position of sn-glycerol 3-phosphate to form 1-acyl-sn-glycerol 3-phosphate (lysophosphatidic acid or LPA). The next three steps are localized to the endoplasmic reticulum membrane. The enzyme 1-acyl-sn-glycerol-3-phosphate acyltransferase converts LPA into phosphatidic acid (1,2-diacyl-sn-glycerol 3-phosphate) by esterifying an acyl-group to the sn-2 position of the glycerol backbone. Next, magnesium-dependent phosphatidate phosphatase catalyzes the conversion of phosphatidic acid into diacylglycerol. Last, the enzyme diacylglycerol O-acyltransferase synthesizes triacylglycerol from diacylglycerol and a fatty acyl-CoA.

Reactions among these elements
1. Dihydroxyacetone phosphate + NADH => Glycerol 3-phosphate + NAD; enzyme: Glycerol-3-phosphate dehydrogenase [NAD(+)], cytoplasmic (Gpd1)
2. cis-Vaccenoyl-CoA + Glycerol 3-phosphate => Coenzyme A + LysoPA(18:1(11Z)/0:0); enzyme: Glycerol-3-phosphate acyltransferase (Gpam), glycerol-3-phosphate acyltransferase
3. LysoPA(18:1(11Z)/0:0) + Tetradecanoyl-CoA  => Coenzyme A + PA(18:1(11Z)/14:0); enzyme: 1-Acyl-sn-glycerol-3-phosphate acyltransferase
4. PA(18:1(11Z)/14:0) + Water => DG(18:1(11Z)/14:0/0:0) + Phosphate; enzyme: Phosphatidate phosphatase
5. DG(18:1(11Z)/14:0/0:0) + α-Linolenoyl-CoA => TG(18:1(11Z)/14:0/18:3(9Z,12Z,15Z)) + Coenzyme A; enzyme: Diacylglycerol O-acyltransferase

Proteins
Glycerol-3-phosphate dehydrogenase [NAD(+)], cytoplasmic (Gpd1, P13707); Glycerol-3-phosphate dehydrogenase [NAD(+)], cytoplasmic (Gpd1, Q5DTS5); Glycerol-3-phosphate acyltransferase; 1-acyl-sn-glycerol-3-phosphate acyltransferase

Genes in the diagram
Gpam, Agpat1, Lpin1, Dgat1

Metabolites
cis-Vaccenoyl-CoA; Coenzyme A; DG(18:1(11Z)/14:0/0:0); Dihydroxyacetone phosphate; Glycerol 3-phosphate; Hydrogen Ion; LysoPA(18:1(11Z)/0:0); NAD; NADH; PA(18:1(11Z)/14:0); Phosphate; Tetradecanoyl-CoA ; TG(18:1(11Z)/14:0/18:3(9Z,12Z,15Z)); Water; α-Linolenoyl-CoA

References
PMID 3027100, PMID 3755721, PMID 3015943, PMID 1721057, PMID 16682971, PMID 16141072, PMID 9299423, PMID 14656967, PMID 15367102, PMID 11792863, PMID 11138012, PMID 9789033

Pathway: De Novo Triacylglycerol Biosynthesis TG(18:1(11Z)/14:0/18:3(9Z,12Z,15Z)) (SMP0135536)